One subsystem of Path2Models BMID000000142539, a genome-scale metabolic model of Wolbachia endosymbiont of Onchocerca ochengi: 1 reaction and 2 genes.
The model assigns no subsystems; reactions are grouped by the KEGG pathway of their KEGG reaction, so a group may be only a fragment of its pathway. Arrows are two-way because the pipeline did not curate directions.

1. L-glutamate:NAD+ oxidoreductase (deaminating), EC 1.4.1.2, 1.4.1.3, 1.4.1.4
   H2O + NAD(+) + L-glutamate <-> H(+) + NADH(2-) + NH4(+) + 2-oxoglutarate  (intracellular)
   Genes: wOo_06980 or wOo_04400

Subsystem: Taurine and hypotaurine metabolism